Pantothenate and CoA biosynthesis in Carnobacterium maltaromaticum
Subsystem of Carnobacterium_maltaromaticum_A39_bc83__testmultiplegenomes.RAST.fbamodel (TheMEMOLab/SalmonMicrobialGenomeAtlas_SMGA), a genome-scale metabolic model of Carnobacterium maltaromaticum. It holds 10 reactions and 9 genes.
The model file names no subsystems; reactions are grouped by the subsystem or pathway that their identifiers have in BiGG, VMH, KEGG or MetaCyc, so a group may be only a fragment of its pathway.

- CoA + apo-ACP <-> Adenosine 3-5-bisphosphate + ACP in the cytosol_0. CoA:apo-[acyl-carrier-protein] pantetheinephosphotransferase (EC 2.7.8.-, 2.7.8.7), encoded by Carnobacterium_maltaromaticum_A39_bc83__testmultiplegenomes.RAST.CDS.709.
- ATP + PAN -> ADP + H+ + 4-phosphopantothenate in the cytosol_0. ATP:pantothenate 4'-phosphotransferase (EC 2.7.1.33), encoded by Carnobacterium_maltaromaticum_A39_bc83__testmultiplegenomes.RAST.CDS.3270.
- CTP + L-Cysteine + 4-phosphopantothenate -> PPi + CMP + 2 H+ + (R)-4'-Phosphopantothenoyl-L-cysteine in the cytosol_0. 4 Phosphopantothenate L cysteine ligase (EC 6.3.2.5), encoded by Carnobacterium_maltaromaticum_A39_bc83__testmultiplegenomes.RAST.CDS.1678 or Carnobacterium_maltaromaticum_A39_bc83__testmultiplegenomes.RAST.CDS.1677.
- H+ + (R)-4'-Phosphopantothenoyl-L-cysteine -> CO2 + Phosphopantetheine in the cytosol_0. N-[(R)-4'-Phosphopantothenoyl]-L-cysteine carboxy-lyase (EC 4.1.1.36), encoded by Carnobacterium_maltaromaticum_A39_bc83__testmultiplegenomes.RAST.CDS.1677 or Carnobacterium_maltaromaticum_A39_bc83__testmultiplegenomes.RAST.CDS.1678.
- ATP + Phosphopantetheine -> PPi + Dephospho-CoA in the cytosol_0. ATP:pantetheine-4'-phosphate adenylyltransferase (EC 2.7.7.3), encoded by Carnobacterium_maltaromaticum_A39_bc83__testmultiplegenomes.RAST.CDS.1588.
- ATP + Dephospho-CoA -> ADP + CoA + H+ in the cytosol_0. ATP:dephospho-CoA 3'-phosphotransferase (EC 2.7.1.24), encoded by Carnobacterium_maltaromaticum_A39_bc83__testmultiplegenomes.RAST.CDS.1307.
- ATP + L-Cysteine + 4-phosphopantothenate -> PPi + AMP + 2 H+ + (R)-4'-Phosphopantothenoyl-L-cysteine in the cytosol_0. 4 Phosphopantothenate L cysteine ligase (EC 6.3.2.5, 6.3.2.51), encoded by Carnobacterium_maltaromaticum_A39_bc83__testmultiplegenomes.RAST.CDS.1677 or Carnobacterium_maltaromaticum_A39_bc83__testmultiplegenomes.RAST.CDS.1678.
- ATP + Pantetheine -> ADP + H+ + Phosphopantetheine in the cytosol_0. ATP:pantothenate 4'-phosphotransferase (EC 2.7.1.33, 2.7.1.34), encoded by Carnobacterium_maltaromaticum_A39_bc83__testmultiplegenomes.RAST.CDS.3270.
- NADPH + H+ + ALCTT <-> NADP + 2,3-Dihydroxy-isovalerate in the cytosol_0. 2,3-Dihydroxy-3-methylbutanoate:NADP+ oxidoreductase (isomerizing) (EC 1.1.1.86), encoded by Carnobacterium_maltaromaticum_A39_bc83__testmultiplegenomes.RAST.CDS.4143.
- 2,3-Dihydroxy-isovalerate -> H2O + 3-Methyl-2-oxobutanoate in the cytosol_0. 2,3-Dihydroxy-3-methylbutanoate hydro-lyase (EC 4.2.1.9), encoded by Carnobacterium_maltaromaticum_A39_bc83__testmultiplegenomes.RAST.CDS.4147 or Carnobacterium_maltaromaticum_A39_bc83__testmultiplegenomes.RAST.CDS.4148.